One subsystem of PSTv5 (gregmedlock/psy_recon), a genome-scale metabolic model of an organism or community that the file does not name: 6 reactions and 7 genes.
The model file names no subsystems; reactions are grouped by the subsystem or pathway that their identifiers have in BiGG, VMH, KEGG or MetaCyc, so a group may be only a fragment of its pathway.

- NAD + 2-Oxopropanal + H2O <=> NADH + Pyruvate + 2 H+ in the cytosol. Pyruvaldehyde:NAD+ oxidoreductase (EC 1.2.1.22, 1.2.1.23, 1.2.1.3), encoded by PSPTO_2680.
- ATP + Pyruvate + H2O => Phosphate + AMP + Phosphoenolpyruvate + 3 H+ in the cytosol. ATP:pyruvate,water phosphotransferase (EC 2.7.9.2), encoded by PSPTO_2292.
- H2O + Acetyl-CoA + Glyoxalate => CoA + H+ + L-Malate in the cytosol. acetyl-CoA:glyoxylate C-acetyltransferase (thioester-hydrolysing, carboxymethyl-forming) (EC 2.3.3.9, 4.1.3.2), encoded by PSPTO_0480 or PSPTO_3559.
- L-Malate + NAD => CO2 + NADH + Pyruvate in the cytosol. (S)-malate:NAD+ oxidoreductase (decarboxylating) (EC 1.1.1.38, 1.1.1.39), encoded by PSPTO_3924.
- NADP + L-Malate => NADPH + CO2 + Pyruvate in the cytosol. (S)-Malate:NADP+ oxidoreductase(oxaloacetate-decarboxylating) (EC 1.1.1.40), encoded by PSPTO_5134.
- L-Lactaldehyde + H2O + NAD <=> L-Lactate + NADH + 2 H+ in the cytosol. (S)-lactaldehyde:NAD+ oxidoreductase (EC 1.2.1.-, 1.2.1.21, 1.2.1.22), encoded by PSPTO_0092.

Subsystem: Pyruvate metabolism